KBase model GCF_001702135.1: Terpenoid backbone biosynthesis
Organism: Fructilactobacillus lindneri
9 reactions and 7 genes.
The model file names no subsystems; reactions are grouped by the subsystem or pathway that their identifiers have in BiGG, VMH, KEGG or MetaCyc, so a group may be only a fragment of its pathway.

1. (R)-Mevalonate:NADP+ oxidoreductase (CoA acylating), EC 1.1.1.34
   2 NADPH + 2 H+ + HMG-CoA -> 2 NADP + CoA + Mevalonic acid  (cytosol)
   KEGG R02082

2. ATP:(R)-mevalonate 5-phosphotransferase, EC 2.7.1.36
   ATP + Mevalonic acid <-> ADP + H+ + 5-phosphomevalonate  (cytosol)
   Genes: AYR59_RS05565
   KEGG R02245

3. ATP:(R)-5-phosphomevalonate phosphotransferase, EC 2.7.4.2
   ATP + H+ + 5-phosphomevalonate <-> ADP + 5-diphosphomevalonate  (cytosol)
   Genes: AYR59_RS05575
   KEGG R03245

4. ATP:(R)-5-diphosphomevalonate carboxy-lyase (adding ATP; isopentenyl-diphosphate-forming), EC 4.1.1.33
   ATP + 5-diphosphomevalonate -> ADP + Phosphate + CO2 + Isopentenyldiphosphate  (cytosol)
   Genes: AYR59_RS05570
   KEGG R01121

5. trans,trans-Farnesyl-diphosphate:isopentenyl-diphosphate farnesyltranstransferase, EC 2.5.1.29
   Isopentenyldiphosphate + Farnesyldiphosphate -> PPi + H+ + Geranylgeranyl diphosphate  (cytosol)
   Genes: AYR59_RS06750
   KEGG R02061

6. Isopentenyl-diphosphate delta3-delta2-isomerase, EC 5.3.3.2
   Isopentenyldiphosphate <-> DMAPP  (cytosol)
   Genes: AYR59_RS05580
   KEGG R01123

7. Dimethylallyl-diphosphate:isopentenyl-diphosphate, EC 2.5.1.1
   Isopentenyldiphosphate + DMAPP -> PPi + H+ + Geranyldiphosphate  (cytosol)
   Genes: AYR59_RS05740
   KEGG R01658

8. Geranyl-diphosphate:isopentenyl-diphosphate geranyltrans-transferase, EC 2.5.1.10
   Isopentenyldiphosphate + Geranyldiphosphate -> PPi + H+ + Farnesyldiphosphate  (cytosol)
   Genes: AYR59_RS05740
   KEGG R02003

9. Undecaprenyl diphosphate synthase, EC 2.5.1.31
   8 Isopentenyldiphosphate + Farnesyldiphosphate <-> 8 PPi + 8 H+ + Bactoprenyl diphosphate  (cytosol)
   Genes: AYR59_RS05045